One subsystem of AGORA2 Bacteroides pyogenes JCM 10003, a genome-scale metabolic model of Bacteroides pyogenes JCM 10003, version 2.01: 3 reactions and 3 genes.

reaction | equation | compartment | EC | gene rule | PMID
Acetyl Coenzyme A Carboxylase | Acetyl-CoA + ATP + Bicarbonate -> ADP + H+ + Malonyl-CoA + phosphate | cytosol | 6.4.1.2 | - | -
Malonyl Coenzyme A-Acp Transacylase | acyl carrier protein + Malonyl-CoA <-> CoA + Malonyl-[acyl-carrier protein] | cytosol | 2.3.1.85 | JCM10003_RS11765 | -
Acetyl Coenzyme A Acp Transacylase | acyl carrier protein + Acetyl-CoA <-> Acetyl-ACP + CoA | cytosol | 2.3.1.38 | JCM10003_RS10225 and JCM10003_RS00785 | -

Subsystem: Fatty acid oxidation